phosalacine biosynthesis in an organism or community that the file does not name
Subsystem of output (mishakula-group/BioEMMA_article), a genome-scale metabolic model of an organism or community that the file does not name. It holds 3 reactions and 1 gene.

1. 1-Carboxyvinyl carboxyphosphonate phosphorylmutase (decarboxylating), EC 2.7.8.23
   H+ + Carboxyphosphonoenolpyruvate <-> CO2 + (Hydroxyphosphinyl)pyruvate  (cytosol)
   Genes: BJKHBEAE_03346
   KEGG R05165; MetaNetX MNXR109366

2. carboxyphosphonopyruvate carboxy-lyase, EC 2.7.8.23
   Carboxyphosphonopyruvate <-> 2 H+ + CO2 + (Hydroxyphosphinyl)pyruvate  (cytosol)
   Genes: BJKHBEAE_03346
   KEGG R08869; MetaNetX MNXR112361

3. 1-carboxyvinyl carboxyphosphonate phosphorylmutase, EC 2.7.8.23
   3 H+ + Carboxyphosphonoenolpyruvate <-> Carboxyphosphonopyruvate  (cytosol)
   Genes: BJKHBEAE_03346
   KEGG R08868; MetaNetX MNXR112360